Model Exported from COBRA Toolbox (emilpaulitz/PCM): MetaCyc:L-arginine degradation I (arginase pathway)
Organism: an organism or community that the file does not name
4 reactions and 1 gene.

- H2O, water + L-Arginine + 0.00931979 prot_Q9ZPF5 => L-Ornithine + Urea in the chloroplast. L-arginine amidinohydrolase (EC 3.5.3.1), encoded by At4g08870. Imported from aragem model, gpr from Uniprot
- L-Ornithine + Urea + 0.00931979 prot_Q9ZPF5 => H2O, water + L-Arginine in the chloroplast. L-arginine amidinohydrolase (reversible) (EC 3.5.3.1), encoded by At4g08870. Imported from aragem model, gpr from Uniprot
- alpha-Ketoglutarate, 2-Oxoglutarate + L-Ornithine + H+, proton + 0.44804 prot_standard => Glutamate + L-glutamic in the chloroplast. L-ornithine:2-oxo-acid aminotransferase (EC 2.6.1.13), no gene assigned. Evidence and GPR from Uniprot or BRENDA
- Glutamate + L-glutamic + 0.44804 prot_standard => alpha-Ketoglutarate, 2-Oxoglutarate + L-Ornithine + H+, proton in the chloroplast. L-ornithine:2-oxo-acid aminotransferase (reversible) (EC 2.6.1.13), no gene assigned. Evidence and GPR from Uniprot or BRENDA